One subsystem of AGORA2 Escherichia coli KTE143, a genome-scale metabolic model of Escherichia coli KTE143, version 2.01: 1150 reactions (part 2 of 6).

reaction | equation | compartment | EC | gene rule | PMID
L-alanyl-L-glutamine diffusion extracellular to periplasm | L-alanyl-L-glutamine [extracellular space] ⇌ L-alanyl-L-glutamine [periplasm] | several | - | - | -
L-alanyl-L-glutamine transport via ABC system, periplasmatic | L-alanyl-L-glutamine [periplasm] + ATP [cytosol] + H2O [cytosol] → ADP [cytosol] + L-alanyl-L-glutamine [cytosol] + H+ [cytosol] + phosphate [cytosol] | several | - | - | -
L-alanyl-L-glutamate diffusion extracellular to periplasm | L-alanyl-L-glutamate [extracellular space] ⇌ L-alanyl-L-glutamate [periplasm] | several | - | - | -
L-alanyl-L-glutamate transport via ABC system, periplasmatic | L-alanyl-L-glutamate [periplasm] + ATP [cytosol] + H2O [cytosol] → ADP [cytosol] + L-alanyl-L-glutamate [cytosol] + H+ [cytosol] + phosphate [cytosol] | several | - | - | -
L-alanylglycine diffusion extracellular to periplasm | L-alanylglycine [extracellular space] ⇌ L-alanylglycine [periplasm] | several | - | - | -
L-alanylglycine transport via ABC system, periplasmatic | L-alanylglycine [periplasm] + ATP [cytosol] + H2O [cytosol] → ADP [cytosol] + L-alanylglycine [cytosol] + H+ [cytosol] + phosphate [cytosol] | several | - | - | -
L-alanyl-L-histidine diffusion extracellular to periplasm | L-alanyl-L-histidine [extracellular space] ⇌ L-alanyl-L-histidine [periplasm] | several | - | - | -
L-alanyl-L-histidine transport via ABC system, periplasmatic | L-alanyl-L-histidine [periplasm] + ATP [cytosol] + H2O [cytosol] → ADP [cytosol] + L-alanyl-L-histidine [cytosol] + H+ [cytosol] + phosphate [cytosol] | several | - | - | -
L-alanyl-L-leucine diffusion extracellular to periplasm | L-alanyl-L-leucine [extracellular space] ⇌ L-alanyl-L-leucine [periplasm] | several | - | - | -
L-alanyl-L-leucine transport via ABC system, periplasmatic | L-alanyl-L-leucine [periplasm] + ATP [cytosol] + H2O [cytosol] → ADP [cytosol] + L-alanyl-L-leucine [cytosol] + H+ [cytosol] + phosphate [cytosol] | several | - | - | -
L-alanyl-L-threonine diffusion extracellular to periplasm | L-alanyl-L-threonine [extracellular space] ⇌ L-alanyl-L-threonine [periplasm] | several | - | - | -
L-alanyl-L-threonine transport via ABC system, periplasmatic | L-alanyl-L-threonine [periplasm] + ATP [cytosol] + H2O [cytosol] → ADP [cytosol] + L-alanyl-L-threonine [cytosol] + H+ [cytosol] + phosphate [cytosol] | several | - | - | -
D-alanine diffusion extracellular to periplasm | D-alanine [extracellular space] ⇌ D-alanine [periplasm] | several | - | - | -
D-Alanine Transport via Proton Symport, periplasmatic | D-alanine [periplasm] + H+ [periplasm] ⇌ D-alanine [cytosol] + H+ [cytosol] | several | - | - | -
L-alanine diffusion extracellular to periplasm | L-alanine [extracellular space] ⇌ L-alanine [periplasm] | several | - | - | -
Transport of Alanine via Pat4, periplasmatic | L-alanine [periplasm] ⇌ L-alanine [cytosol] | several | - | - | -
L-alanine transport in via proton symport, periplasmatic | L-alanine [periplasm] + H+ [periplasm] → L-alanine [cytosol] + H+ [cytosol] | several | - | - | -
Allantoin diffusion extracellular to periplasm | Allantoin [extracellular space] ⇌ Allantoin [periplasm] | several | - | - | -
Allatoin transport in via proton symport, periplasmatic | Allantoin [periplasm] + H+ [periplasm] ⇌ Allantoin [cytosol] + H+ [cytosol] | several | - | - | -
4-Hydroxyalprazolam Glucuronide diffusion extracellular to periplasm | 4-Hydroxyalprazolam Glucuronide [extracellular space] ⇌ 4-Hydroxyalprazolam Glucuronide [periplasm] | several | - | - | -
Glucuronate transport in via proton symport 4-Hydroxyalprazolam Glucuronide, periplasmatic | 4-Hydroxyalprazolam Glucuronide [periplasm] + H+ [periplasm] → 4-Hydroxyalprazolam Glucuronide [cytosol] + H+ [cytosol] | several | - | - | -
beta-glucuronidase reaction product export 4-Hydroxyalprazolam, periplasmatic | 4-Hydroxyalprazolam [cytosol] → 4-Hydroxyalprazolam [periplasm] | several | - | - | -
4-Hydroxyalprazolam diffusion extracellular to periplasm | 4-Hydroxyalprazolam [extracellular space] ⇌ 4-Hydroxyalprazolam [periplasm] | several | - | - | -
Alpha-Hydroxyalprazolam Glucuronide diffusion extracellular to periplasm | Alpha-Hydroxyalprazolam Glucuronide [extracellular space] ⇌ Alpha-Hydroxyalprazolam Glucuronide [periplasm] | several | - | - | -
Glucuronate transport in via proton symport Alpha-Hydroxyalprazolam Glucuronide, periplasmatic | Alpha-Hydroxyalprazolam Glucuronide [periplasm] + H+ [periplasm] → Alpha-Hydroxyalprazolam Glucuronide [cytosol] + H+ [cytosol] | several | - | - | -
beta-glucuronidase reaction product export Alpha-Hydroxyalprazolam, periplasmatic | Alpha-Hydroxyalprazolam [cytosol] → Alpha-Hydroxyalprazolam [periplasm] | several | - | - | -
Alpha-Hydroxyalprazolam diffusion extracellular to periplasm | Alpha-Hydroxyalprazolam [extracellular space] ⇌ Alpha-Hydroxyalprazolam [periplasm] | several | - | - | -
Desmethylalfentanil Glucuronide (AM14 Glucuronide) diffusion extracellular to periplasm | Desmethylalfentanil Glucuronide (AM14 Glucuronide) [extracellular space] ⇌ Desmethylalfentanil Glucuronide (AM14 Glucuronide) [periplasm] | several | - | - | -
Glucuronate transport in via proton symport Desmethylalfentanil Glucuronide (AM14 Glucuronide), periplasmatic | Desmethylalfentanil Glucuronide (AM14 Glucuronide) [periplasm] + H+ [periplasm] → Desmethylalfentanil Glucuronide (AM14 Glucuronide) [cytosol] + H+ [cytosol] | several | - | - | -
beta-glucuronidase reaction product export Desmethylalfentanil (AM14), periplasmatic | Desmethylalfentanil (AM14) [cytosol] → Desmethylalfentanil (AM14) [periplasm] | several | - | - | -
Desmethylalfentanil (AM14) diffusion extracellular to periplasm | Desmethylalfentanil (AM14) [extracellular space] ⇌ Desmethylalfentanil (AM14) [periplasm] | several | - | - | -
beta-glucuronidase reaction product export AM1c (cyclosporine), periplasmatic | AM1c (cyclosporine) [cytosol] → AM1c (cyclosporine) [periplasm] | several | - | - | -
AM1c (cyclosporine) diffusion extracellular to periplasm | AM1c (cyclosporine) [extracellular space] ⇌ AM1c (cyclosporine) [periplasm] | several | - | - | -
AM1c-glucuronide (cyclosporine) diffusion extracellular to periplasm | AM1c-glucuronide (cyclosporine) [extracellular space] ⇌ AM1c-glucuronide (cyclosporine) [periplasm] | several | - | - | -
Glucuronate transport in via proton symport AM1c-glucuronide (cyclosporine), periplasmatic | AM1c-glucuronide (cyclosporine) [periplasm] + H+ [periplasm] → AM1c-glucuronide (cyclosporine) [cytosol] + H+ [cytosol] | several | - | - | -
N-(4-Hydroxyphenyl)Propanamide Glucuronide (AM5 Glucuronide) diffusion extracellular to periplasm | N-(4-Hydroxyphenyl)Propanamide Glucuronide (AM5 Glucuronide) [extracellular space] ⇌ N-(4-Hydroxyphenyl)Propanamide Glucuronide (AM5 Glucuronide) [periplasm] | several | - | - | -
Glucuronate transport in via proton symport N-(4-Hydroxyphenyl)Propanamide Glucuronide (AM5 Glucuronide), periplasmatic | N-(4-Hydroxyphenyl)Propanamide Glucuronide (AM5 Glucuronide) [periplasm] + H+ [periplasm] → N-(4-Hydroxyphenyl)Propanamide Glucuronide (AM5 Glucuronide) [cytosol] + H+ [cytosol] | several | - | - | -
beta-glucuronidase reaction product export N-(4-Hydroxyphenyl)Propanamide (AM5), periplasmatic | N-(4-Hydroxyphenyl)Propanamide (AM5) [cytosol] → N-(4-Hydroxyphenyl)Propanamide (AM5) [periplasm] | several | - | - | -
N-(4-Hydroxyphenyl)Propanamide (AM5) diffusion extracellular to periplasm | N-(4-Hydroxyphenyl)Propanamide (AM5) [extracellular space] ⇌ N-(4-Hydroxyphenyl)Propanamide (AM5) [periplasm] | several | - | - | -
Desmethylnoralfentanil Glucuronide (AM6 Glucuronide) diffusion extracellular to periplasm | Desmethylnoralfentanil Glucuronide (AM6 Glucuronide) [extracellular space] ⇌ Desmethylnoralfentanil Glucuronide (AM6 Glucuronide) [periplasm] | several | - | - | -
Glucuronate transport in via proton symport Desmethylnoralfentanil Glucuronide (AM6 Glucuronide), periplasmatic | Desmethylnoralfentanil Glucuronide (AM6 Glucuronide) [periplasm] + H+ [periplasm] → Desmethylnoralfentanil Glucuronide (AM6 Glucuronide) [cytosol] + H+ [cytosol] | several | - | - | -
beta-glucuronidase reaction product export Desmethylnoralfentanil (AM6), periplasmatic | Desmethylnoralfentanil (AM6) [cytosol] → Desmethylnoralfentanil (AM6) [periplasm] | several | - | - | -
Desmethylnoralfentanil (AM6) diffusion extracellular to periplasm | Desmethylnoralfentanil (AM6) [extracellular space] ⇌ Desmethylnoralfentanil (AM6) [periplasm] | several | - | - | -
Carboxylamiodarone Glucuronide (M19) diffusion extracellular to periplasm | Carboxylamiodarone Glucuronide (M19) [extracellular space] ⇌ Carboxylamiodarone Glucuronide (M19) [periplasm] | several | - | - | -
Glucuronate transport in via proton symport Carboxylamiodarone Glucuronide (M19), periplasmatic | Carboxylamiodarone Glucuronide (M19) [periplasm] + H+ [periplasm] → Carboxylamiodarone Glucuronide (M19) [cytosol] + H+ [cytosol] | several | - | - | -
beta-glucuronidase reaction product export Carboxylamiodarone (M12), periplasmatic | Carboxylamiodarone (M12) [cytosol] → Carboxylamiodarone (M12) [periplasm] | several | - | - | -
Carboxylamiodarone (M12) diffusion extracellular to periplasm | Carboxylamiodarone (M12) [extracellular space] ⇌ Carboxylamiodarone (M12) [periplasm] | several | - | - | -
Amiodarone Glucuronide (M16) diffusion extracellular to periplasm | Amiodarone Glucuronide (M16) [extracellular space] ⇌ Amiodarone Glucuronide (M16) [periplasm] | several | - | - | -
Glucuronate transport in via proton symport Amiodarone Glucuronide (M16), periplasmatic | Amiodarone Glucuronide (M16) [periplasm] + H+ [periplasm] → Amiodarone Glucuronide (M16) [cytosol] + H+ [cytosol] | several | - | - | -
beta-glucuronidase reaction product export Amiodarone, periplasmatic | Amiodarone [cytosol] → Amiodarone [periplasm] | several | - | - | -
Amiodarone diffusion extracellular to periplasm | Amiodarone [extracellular space] ⇌ Amiodarone [periplasm] | several | - | - | -
Amantadine M6 Glucuronide diffusion extracellular to periplasm | Amantadine M6 Glucuronide [extracellular space] ⇌ Amantadine M6 Glucuronide [periplasm] | several | - | - | -
Glucuronate transport in via proton symport Amantadine M6 Glucuronide, periplasmatic | Amantadine M6 Glucuronide [periplasm] + H+ [periplasm] → Amantadine M6 Glucuronide [cytosol] + H+ [cytosol] | several | - | - | -
beta-glucuronidase reaction product export Oxidation Product Of M3 M6, periplasmatic | Oxidation Product Of M3 M6 [cytosol] → Oxidation Product Of M3 M6 [periplasm] | several | - | - | -
Oxidation Product Of M3 M6 diffusion extracellular to periplasm | Oxidation Product Of M3 M6 [extracellular space] ⇌ Oxidation Product Of M3 M6 [periplasm] | several | - | - | -
4-Aminobenzoylglycine Glucuronide diffusion extracellular to periplasm | 4-Aminobenzoylglycine Glucuronide [extracellular space] ⇌ 4-Aminobenzoylglycine Glucuronide [periplasm] | several | - | - | -
Glucuronate transport in via proton symport 4-Aminobenzoylglycine Glucuronide, periplasmatic | 4-Aminobenzoylglycine Glucuronide [periplasm] + H+ [periplasm] → 4-Aminobenzoylglycine Glucuronide [cytosol] + H+ [cytosol] | several | - | - | -
beta-glucuronidase reaction product export 4-Aminobenzoylglycine, periplasmatic | 4-Aminobenzoylglycine [cytosol] → 4-Aminobenzoylglycine [periplasm] | several | - | - | -
4-Aminobenzoylglycine diffusion extracellular to periplasm | 4-Aminobenzoylglycine [extracellular space] ⇌ 4-Aminobenzoylglycine [periplasm] | several | - | - | -
7-Amino Nitrozepam diffusion extracellular to periplasm | 7-Amino Nitrozepam [extracellular space] ⇌ 7-Amino Nitrozepam [periplasm] | several | - | - | -
L-arabinose diffusion extracellular to periplasm | L-arabinose [extracellular space] ⇌ L-arabinose [periplasm] | several | - | - | -
L-arabinose transport via ABC system, periplasmatic | L-arabinose [periplasm] + ATP [cytosol] + H2O [cytosol] → ADP [cytosol] + L-arabinose [cytosol] + H+ [cytosol] + phosphate [cytosol] | several | 3.6.3.17 | - | -
L-arabinose transport via proton symport, periplasmatic | L-arabinose [periplasm] + H+ [periplasm] ⇌ L-arabinose [cytosol] + H+ [cytosol] | several | - | - | -
Arbutin diffusion extracellular to periplasm | Arbutin [extracellular space] ⇌ Arbutin [periplasm] | several | - | - | -
arbutin transport via PEP:Pyr PTS, periplasmatic | Arbutin [periplasm] + Phosphoenolpyruvate [cytosol] → Arbutin 6-phosphate [cytosol] + Pyruvate [cytosol] | several | - | - | -
L-arginine diffusion extracellular to periplasm | L-arginine [extracellular space] ⇌ L-arginine [periplasm] | several | - | - | -
Y+Lat2 Utilized Transport, periplasmatic | L-arginine [periplasm] + Ornithine [cytosol] ⇌ L-arginine [cytosol] + Ornithine [periplasm] | several | - | - | -
ornithine transport via ABC system, periplasmatic | ATP [cytosol] + H2O [cytosol] + Ornithine [periplasm] → ADP [cytosol] + H+ [cytosol] + Ornithine [cytosol] + phosphate [cytosol] | several | 3.6.3.21 | - | -
putrescine/ornithine antiporter, periplasmatic | Ornithine [cytosol] + Putrescine [periplasm] ⇌ Ornithine [periplasm] + Putrescine [cytosol] | several | - | - | -
Ornithine diffusion extracellular to periplasm | Ornithine [extracellular space] ⇌ Ornithine [periplasm] | several | - | - | -
putrescine excretion (cytosol to extracellular), periplasmatic | Putrescine [cytosol] → Putrescine [periplasm] | several | - | - | -
Putrescine-ABC transport, periplasmatic | ATP [cytosol] + H2O [cytosol] + Putrescine [periplasm] → ADP [cytosol] + H+ [cytosol] + phosphate [cytosol] + Putrescine [cytosol] | several | 3.6.3.31 | - | -
putrescine transport in via proton symport, periplasmatic | H+ [periplasm] + Putrescine [periplasm] → H+ [cytosol] + Putrescine [cytosol] | several | - | - | -
Putrescine diffusion extracellular to periplasm | Putrescine [extracellular space] ⇌ Putrescine [periplasm] | several | - | - | -
L-asparagine diffusion extracellular to periplasm | L-asparagine [extracellular space] ⇌ L-asparagine [periplasm] | several | - | - | -
L-asparagine reversible transport via proton symport, periplasmatic | L-asparagine [periplasm] + H+ [periplasm] ⇌ L-asparagine [cytosol] + H+ [cytosol] | several | - | - | -
arsenite diffusion extracellular to periplasm | arsenite [extracellular space] ⇌ arsenite [periplasm] | several | - | - | -
arsenite transport via diffusion, periplasmatic | arsenite [periplasm] ⇌ arsenite [cytosol] | several | - | - | -
arsenate diffusion extracellular to periplasm | arsenate [extracellular space] ⇌ arsenate [periplasm] | several | - | - | -
Arsenate transport via permease, periplasmatic | arsenate [periplasm] ⇌ arsenate [cytosol] | several | - | - | -
L-aspartate diffusion extracellular to periplasm | L-aspartate [extracellular space] ⇌ L-aspartate [periplasm] | several | - | - | -
L-aspartate transport via ABC system, periplasmatic | L-aspartate [periplasm] + ATP [cytosol] + H2O [cytosol] → ADP [cytosol] + L-aspartate [cytosol] + H+ [cytosol] + phosphate [cytosol] | several | 3.6.3.21 | - | -
Aspartate transport via proton symport (2 H) irreversible, periplasmatic | L-aspartate [periplasm] + 2 H+ [periplasm] → L-aspartate [cytosol] + 2 H+ [cytosol] | several | - | - | -
L-asparate transport via proton symport (3 H), periplasmatic | L-aspartate [periplasm] + 3 H+ [periplasm] → L-aspartate [cytosol] + 3 H+ [cytosol] | several | - | - | -
beta-glucuronidase reaction product export atorvastatin-acid, periplasmatic | atorvastatin-acid [cytosol] → atorvastatin-acid [periplasm] | several | - | - | -
atorvastatin-acid diffusion extracellular to periplasm | atorvastatin-acid [extracellular space] ⇌ atorvastatin-acid [periplasm] | several | - | - | -
atorvastatin-acyl-glucuronide / G2 diffusion extracellular to periplasm | atorvastatin-acyl-glucuronide / G2 [extracellular space] ⇌ atorvastatin-acyl-glucuronide / G2 [periplasm] | several | - | - | -
Glucuronate transport in via proton symport atorvastatin-acyl-glucuronide / G2, periplasmatic | atorvastatin-acyl-glucuronide / G2 [periplasm] + H+ [periplasm] → atorvastatin-acyl-glucuronide / G2 [cytosol] + H+ [cytosol] | several | - | - | -
atorvastatin-ether-glucuronide -G1 diffusion extracellular to periplasm | atorvastatin-ether-glucuronide -G1 [extracellular space] ⇌ atorvastatin-ether-glucuronide -G1 [periplasm] | several | - | - | -
Glucuronate transport in via proton symport atorvastatin-ether-glucuronide -G1, periplasmatic | atorvastatin-ether-glucuronide -G1 [periplasm] + H+ [periplasm] → atorvastatin-ether-glucuronide -G1 [cytosol] + H+ [cytosol] | several | - | - | -
atorvastatin-lactone-ether-glucuronide / G3 diffusion extracellular to periplasm | atorvastatin-lactone-ether-glucuronide / G3 [extracellular space] ⇌ atorvastatin-lactone-ether-glucuronide / G3 [periplasm] | several | - | - | -
Glucuronate transport in via proton symport atorvastatin-lactone-ether-glucuronide / G3, periplasmatic | atorvastatin-lactone-ether-glucuronide / G3 [periplasm] + H+ [periplasm] → atorvastatin-lactone-ether-glucuronide / G3 [cytosol] + H+ [cytosol] | several | - | - | -
beta-glucuronidase reaction product export atorvastatin-lactone, periplasmatic | atorvastatin-lactone [cytosol] → atorvastatin-lactone [periplasm] | several | - | - | -
atorvastatin-lactone diffusion extracellular to periplasm | atorvastatin-lactone [extracellular space] ⇌ atorvastatin-lactone [periplasm] | several | - | - | -
Bis-(P-Hydroxy-Phenyl)-Pyridyl-2-Methane Glucuronide diffusion extracellular to periplasm | Bis-(P-Hydroxy-Phenyl)-Pyridyl-2-Methane Glucuronide [extracellular space] ⇌ Bis-(P-Hydroxy-Phenyl)-Pyridyl-2-Methane Glucuronide [periplasm] | several | - | - | -
Glucuronate transport in via proton symport Bis-(P-Hydroxy-Phenyl)-Pyridyl-2-Methane Glucuronide, periplasmatic | Bis-(P-Hydroxy-Phenyl)-Pyridyl-2-Methane Glucuronide [periplasm] + H+ [periplasm] → Bis-(P-Hydroxy-Phenyl)-Pyridyl-2-Methane Glucuronide [cytosol] + H+ [cytosol] | several | - | - | -
beta-glucuronidase reaction product export (Bis-(P-Hydroxyphenyl)-Pyridyl-2-Methane, periplasmatic | (Bis-(P-Hydroxyphenyl)-Pyridyl-2-Methane [cytosol] → (Bis-(P-Hydroxyphenyl)-Pyridyl-2-Methane [periplasm] | several | - | - | -
(Bis-(P-Hydroxyphenyl)-Pyridyl-2-Methane diffusion extracellular to periplasm | (Bis-(P-Hydroxyphenyl)-Pyridyl-2-Methane [extracellular space] ⇌ (Bis-(P-Hydroxyphenyl)-Pyridyl-2-Methane [periplasm] | several | - | - | -
beta-glucuronidase reaction product export BILR 355, periplasmatic | BILR 355 [cytosol] → BILR 355 [periplasm] | several | - | - | -
BILR 355 diffusion extracellular to periplasm | BILR 355 [extracellular space] ⇌ BILR 355 [periplasm] | several | - | - | -
BILR M10 diffusion extracellular to periplasm | BILR M10 [extracellular space] ⇌ BILR M10 [periplasm] | several | - | - | -
Glucuronate transport in via proton symport BILR M10, periplasmatic | BILR M10 [periplasm] + H+ [periplasm] → BILR M10 [cytosol] + H+ [cytosol] | several | - | - | -
BILR M12 diffusion extracellular to periplasm | BILR M12 [extracellular space] ⇌ BILR M12 [periplasm] | several | - | - | -
Glucuronate transport in via proton symport BILR M12, periplasmatic | BILR M12 [periplasm] + H+ [periplasm] → BILR M12 [cytosol] + H+ [cytosol] | several | - | - | -
beta-glucuronidase reaction product export BILR M14, periplasmatic | BILR M14 [cytosol] → BILR M14 [periplasm] | several | - | - | -
BILR M14 diffusion extracellular to periplasm | BILR M14 [extracellular space] ⇌ BILR M14 [periplasm] | several | - | - | -
BILR M15 diffusion extracellular to periplasm | BILR M15 [extracellular space] ⇌ BILR M15 [periplasm] | several | - | - | -
Glucuronate transport in via proton symport BILR M15, periplasmatic | BILR M15 [periplasm] + H+ [periplasm] → BILR M15 [cytosol] + H+ [cytosol] | several | - | - | -
BILR M16 diffusion extracellular to periplasm | BILR M16 [extracellular space] ⇌ BILR M16 [periplasm] | several | - | - | -
Glucuronate transport in via proton symport BILR M16, periplasmatic | BILR M16 [periplasm] + H+ [periplasm] → BILR M16 [cytosol] + H+ [cytosol] | several | - | - | -
beta-glucuronidase reaction product export BILR M7, periplasmatic | BILR M7 [cytosol] → BILR M7 [periplasm] | several | - | - | -
BILR M7 diffusion extracellular to periplasm | BILR M7 [extracellular space] ⇌ BILR M7 [periplasm] | several | - | - | -
Bosentan Glucuronide diffusion extracellular to periplasm | Bosentan Glucuronide [extracellular space] ⇌ Bosentan Glucuronide [periplasm] | several | - | - | -
Glucuronate transport in via proton symport Bosentan Glucuronide, periplasmatic | Bosentan Glucuronide [periplasm] + H+ [periplasm] → Bosentan Glucuronide [cytosol] + H+ [cytosol] | several | - | - | -
beta-glucuronidase reaction product export Bosentan, periplasmatic | Bosentan [cytosol] → Bosentan [periplasm] | several | - | - | -
Bosentan diffusion extracellular to periplasm | Bosentan [extracellular space] ⇌ Bosentan [periplasm] | several | - | - | -
Biotin diffusion extracellular to periplasm | Biotin [extracellular space] ⇌ Biotin [periplasm] | several | - | - | -
Biotin uptake via permease (reversible), periplasmatic | Biotin [periplasm] ⇌ Biotin [cytosol] | several | - | - | -
butanesulfonate diffusion extracellular to periplasm | butanesulfonate [extracellular space] ⇌ butanesulfonate [periplasm] | several | - | - | -
butanesulfonate transport via ABC system, periplasmatic | ATP [cytosol] + butanesulfonate [periplasm] + H2O [cytosol] → ADP [cytosol] + butanesulfonate [cytosol] + H+ [cytosol] + phosphate [cytosol] | several | - | - | -
butyrate diffusion extracellular to periplasm | Butyrate [extracellular space] ⇌ Butyrate [periplasm] | several | - | - | -
Butyrate Transport via Proton Symport, Reversible, periplasmatic | Butyrate [periplasm] + H+ [periplasm] ⇌ Butyrate [cytosol] + H+ [cytosol] | several | - | - | -
Benzamide transport via proton symport, periplasm | Benzamide [periplasm] + H+ [periplasm] ⇌ Benzamide [cytosol] + H+ [cytosol] | several | - | - | -
Benzoic Acid Glucuronide diffusion extracellular to periplasm | Benzoic Acid Glucuronide [extracellular space] ⇌ Benzoic Acid Glucuronide [periplasm] | several | - | - | -
Glucuronate transport in via proton symport Benzoic Acid Glucuronide, periplasmatic | Benzoic Acid Glucuronide [periplasm] + H+ [periplasm] → Benzoic Acid Glucuronide [cytosol] + H+ [cytosol] | several | - | - | -
beta-glucuronidase reaction product export Benzoate, periplasmatic | benzoate [cytosol] → benzoate [periplasm] | several | - | - | -
benzoate diffusion extracellular to periplasm | benzoate [extracellular space] ⇌ benzoate [periplasm] | several | - | - | -
chenodeoxycholate diffusion extracellular to periplasm | chenodeoxycholate [extracellular space] ⇌ chenodeoxycholate [periplasm] | several | - | - | -
Bile acid transport, chenodeoxycholate, periplasmatic | chenodeoxycholate [periplasm] + H+ [periplasm] ⇌ chenodeoxycholate [cytosol] + H+ [cytosol] | several | - | - | -
calcium(2+) diffusion extracellular to periplasm | calcium(2+) [extracellular space] ⇌ calcium(2+) [periplasm] | several | 3.6.3.8 | - | -
Calcium transport via proton antiport, irreversible, periplasmatic | calcium(2+) [periplasm] + H+ [cytosol] → calcium(2+) [cytosol] + H+ [periplasm] | several | - | - | -
S-carboxy ibuprofen glucuronide diffusion extracellular to periplasm | S-carboxy ibuprofen glucuronide [extracellular space] ⇌ S-carboxy ibuprofen glucuronide [periplasm] | several | - | - | -
Glucuronate transport in via proton symport (in),S-carboxy ibuprofen glucuronide, periplasmatic | S-carboxy ibuprofen glucuronide [periplasm] + H+ [periplasm] → S-carboxy ibuprofen glucuronide [cytosol] + H+ [cytosol] | several | - | - | -
beta-glucuronidase reaction product export,S-carboxy ibuprofen, periplasmatic | S-carboxy ibuprofen [cytosol] → S-carboxy ibuprofen [periplasm] | several | - | - | -
S-carboxy ibuprofen diffusion extracellular to periplasm | S-carboxy ibuprofen [extracellular space] ⇌ S-carboxy ibuprofen [periplasm] | several | - | - | -
Cob(I)alamin diffusion extracellular to periplasm | Cob(I)alamin [extracellular space] ⇌ Cob(I)alamin [periplasm] | several | - | - | -
Cob(1)alamin transport via ABC system, periplasmatic | ATP [cytosol] + Cob(I)alamin [periplasm] + H2O [cytosol] → ADP [cytosol] + Cob(I)alamin [cytosol] + H+ [cytosol] + phosphate [cytosol] | several | 3.6.3.33 | - | -
Cobalamin secretion, periplasmatic | Cob(I)alamin [cytosol] → Cob(I)alamin [periplasm] | several | - | - | -
Cob(II)alamin diffusion extracellular to periplasm | Cob(II)alamin [extracellular space] ⇌ Cob(II)alamin [periplasm] | several | - | - | -
Cob(II)alamin transport via ABC system, periplasmatic | ATP [cytosol] + Cob(II)alamin [periplasm] + H2O [cytosol] → ADP [cytosol] + Cob(II)alamin [cytosol] + H+ [cytosol] + phosphate [cytosol] | several | - | - | -
Carbamazepine Glucuronide diffusion extracellular to periplasm | Carbamazepine Glucuronide [extracellular space] ⇌ Carbamazepine Glucuronide [periplasm] | several | - | - | -
Glucuronate transport in via proton symport Carbamazepine Glucuronide, periplasmatic | Carbamazepine Glucuronide [periplasm] + H+ [periplasm] → Carbamazepine Glucuronide [cytosol] + H+ [cytosol] | several | - | - | -
beta-glucuronidase reaction product export Carbamazepine, periplasmatic | Carbamazepine [cytosol] → Carbamazepine [periplasm] | several | - | - | -
Carbamazepine diffusion extracellular to periplasm | Carbamazepine [extracellular space] ⇌ Carbamazepine [periplasm] | several | - | - | -
cadmium transport out via ABC system, periplasmatic | ATP [cytosol] + Cadmium [cytosol] + H2O [cytosol] → ADP [cytosol] + Cadmium [periplasm] + H+ [cytosol] + phosphate [cytosol] | several | - | - | -
Cadmium diffusion extracellular to periplasm | Cadmium [extracellular space] ⇌ Cadmium [periplasm] | several | - | - | -
CD6168 Glucuronide diffusion extracellular to periplasm | CD6168 Glucuronide [extracellular space] ⇌ CD6168 Glucuronide [periplasm] | several | - | - | -
Glucuronate transport in via proton symport CD6168 Glucuronide, periplasmatic | CD6168 Glucuronide [periplasm] + H+ [periplasm] → CD6168 Glucuronide [cytosol] + H+ [cytosol] | several | - | - | -
beta-glucuronidase reaction product export CD6168, periplasmatic | CD6168 [cytosol] → CD6168 [periplasm] | several | - | - | -
CD6168 diffusion extracellular to periplasm | CD6168 [extracellular space] ⇌ CD6168 [periplasm] | several | - | - | -
cellobiose diffusion extracellular to periplasm | cellobiose [extracellular space] ⇌ cellobiose [periplasm] | several | - | - | -
cellobiose transport via PEPPyr PTS, periplasmatic | cellobiose [periplasm] + Phosphoenolpyruvate [cytosol] → 6-Phospho-beta-D-glucosyl-(1,4)-D-glucose [cytosol] + Pyruvate [cytosol] | several | - | - | -
L-cysteinylglycine diffusion extracellular to periplasm | L-cysteinylglycine [extracellular space] ⇌ L-cysteinylglycine [periplasm] | several | - | - | -
L-cysteinylglycine transport via ABC system, periplasmatic | ATP [cytosol] + L-cysteinylglycine [periplasm] + H2O [cytosol] → ADP [cytosol] + L-cysteinylglycine [cytosol] + H+ [cytosol] + phosphate [cytosol] | several | - | - | -
Chloramphenicol 3-Glucuronide diffusion extracellular to periplasm | Chloramphenicol 3-Glucuronide [extracellular space] ⇌ Chloramphenicol 3-Glucuronide [periplasm] | several | - | - | -
Glucuronate transport in via proton symport Chloramphenicol 3-Glucuronide, periplasmatic | Chloramphenicol 3-Glucuronide [periplasm] + H+ [periplasm] → Chloramphenicol 3-Glucuronide [cytosol] + H+ [cytosol] | several | - | - | -
beta-glucuronidase reaction product export Chloramphenicol, periplasmatic | Chloramphenicol [cytosol] → Chloramphenicol [periplasm] | several | - | - | -
Chloramphenicol diffusion extracellular to periplasm | Chloramphenicol [extracellular space] ⇌ Chloramphenicol [periplasm] | several | - | - | -
Cholate diffusion extracellular to periplasm | Cholate [extracellular space] ⇌ Cholate [periplasm] | several | - | - | -
Bile acid transport, cholate, periplasmatic | Cholate [periplasm] + H+ [periplasm] ⇌ Cholate [cytosol] + H+ [cytosol] | several | - | - | -
Choline diffusion extracellular to periplasm | Choline [extracellular space] ⇌ Choline [periplasm] | several | - | - | -
choline transport via proton symport, reversible, periplasmatic | Choline [periplasm] + H+ [periplasm] ⇌ Choline [cytosol] + H+ [cytosol] | several | - | - | -
Citrate diffusion extracellular to periplasm | Citrate [extracellular space] ⇌ Citrate [periplasm] | several | - | - | -
Citrate transport via succinate antiport, periplasmatic | Citrate [periplasm] + Succinate [cytosol] ⇌ Citrate [cytosol] + Succinate [periplasm] | several | - | - | -
succinate transport via proton symport (2 H), periplasmatic | 2 H+ [periplasm] + Succinate [periplasm] → 2 H+ [cytosol] + Succinate [cytosol] | several | - | - | -
Succinate transport via diffusion, periplasmatic | Succinate [cytosol] ⇌ Succinate [periplasm] | several | - | - | -
Succintate transport via proton symport (3 H), periplasmatic | 3 H+ [periplasm] + Succinate [periplasm] → 3 H+ [cytosol] + Succinate [cytosol] | several | - | - | -
Succinate diffusion extracellular to periplasm | Succinate [extracellular space] ⇌ Succinate [periplasm] | several | - | - | -
Carboxycelecoxib Glucuronide diffusion extracellular to periplasm | Carboxycelecoxib Glucuronide [extracellular space] ⇌ Carboxycelecoxib Glucuronide [periplasm] | several | - | - | -
Glucuronate transport in via proton symport Carboxycelecoxib Glucuronide, periplasmatic | Carboxycelecoxib Glucuronide [periplasm] + H+ [periplasm] → Carboxycelecoxib Glucuronide [cytosol] + H+ [cytosol] | several | - | - | -
beta-glucuronidase reaction product export Carboxycelecoxib, periplasmatic | Carboxycelecoxib [cytosol] → Carboxycelecoxib [periplasm] | several | - | - | -
Carboxycelecoxib diffusion extracellular to periplasm | Carboxycelecoxib [extracellular space] ⇌ Carboxycelecoxib [periplasm] | several | - | - | -
Celecoxib Glucuronide diffusion extracellular to periplasm | Celecoxib Glucuronide [extracellular space] ⇌ Celecoxib Glucuronide [periplasm] | several | - | - | -
Glucuronate transport in via proton symport Celecoxib Glucuronide, periplasmatic | Celecoxib Glucuronide [periplasm] + H+ [periplasm] → Celecoxib Glucuronide [cytosol] + H+ [cytosol] | several | - | - | -
beta-glucuronidase reaction product export Celecoxib, periplasmatic | Celecoxib [cytosol] → Celecoxib [periplasm] | several | - | - | -
Celecoxib diffusion extracellular to periplasm | Celecoxib [extracellular space] ⇌ Celecoxib [periplasm] | several | - | - | -
beta-glucuronidase reaction product export Clopidogrel Carboxylic Acid, periplasmatic | Clopidogrel Carboxylic Acid [cytosol] → Clopidogrel Carboxylic Acid [periplasm] | several | - | - | -
Clopidogrel Carboxylic Acid diffusion extracellular to periplasm | Clopidogrel Carboxylic Acid [extracellular space] ⇌ Clopidogrel Carboxylic Acid [periplasm] | several | - | - | -
Clopidogrel Acyl-Beta-D-Glucuronide diffusion extracellular to periplasm | Clopidogrel Acyl-Beta-D-Glucuronide [extracellular space] ⇌ Clopidogrel Acyl-Beta-D-Glucuronide [periplasm] | several | - | - | -
Glucuronate transport in via proton symport Clopidogrel Acyl-Beta-D-Glucuronide, periplasmatic | Clopidogrel Acyl-Beta-D-Glucuronide [periplasm] + H+ [periplasm] → Clopidogrel Acyl-Beta-D-Glucuronide [cytosol] + H+ [cytosol] | several | - | - | -
Chloride diffusion extracellular to periplasm | Chloride [extracellular space] ⇌ Chloride [periplasm] | several | - | - | -
Major Facilitator(MFS) TCDB:2.A.1.14.6, periplasmatic | Chloride [periplasm] ⇌ Chloride [cytosol] | several | - | - | -
carbon dioxide diffusion extracellular to periplasm | CO2 [extracellular space] ⇌ CO2 [periplasm] | several | - | - | -
CO2 Transporter via Diffusion, periplasmatic | CO2 [periplasm] ⇌ CO2 [cytosol] | several | - | - | -
Co2+ diffusion extracellular to periplasm | Co2+ [extracellular space] ⇌ Co2+ [periplasm] | several | - | - | -
cobalt transport in/out via permease (no H+), periplasmatic | Co2+ [cytosol] ⇌ Co2+ [periplasm] | several | - | - | -
L-Carnitine diffusion extracellular to periplasm | L-Carnitine [extracellular space] ⇌ L-Carnitine [periplasm] | several | - | - | -
Carnitine/butyrobetaine antiporter, periplasmatic | L-Carnitine [periplasm] + gamma-butyrobetaine [cytosol] ⇌ L-Carnitine [cytosol] + gamma-butyrobetaine [periplasm] | several | - | - | -
gamma-butyrobetaine diffusion extracellular to periplasm | gamma-butyrobetaine [extracellular space] ⇌ gamma-butyrobetaine [periplasm] | several | - | - | -
beta-glucuronidase reaction product export cerivastatin-M1, periplasmatic | cerivastatin-M1 [cytosol] → cerivastatin-M1 [periplasm] | several | - | - | -
cerivastatin-M1 diffusion extracellular to periplasm | cerivastatin-M1 [extracellular space] ⇌ cerivastatin-M1 [periplasm] | several | - | - | -
beta-glucuronidase reaction product export cerivastatin-M23, periplasmatic | cerivastatin-M23 [cytosol] → cerivastatin-M23 [periplasm] | several | - | - | -
cerivastatin-M23 diffusion extracellular to periplasm | cerivastatin-M23 [extracellular space] ⇌ cerivastatin-M23 [periplasm] | several | - | - | -
cytosine diffusion extracellular to periplasm | cytosine [extracellular space] ⇌ cytosine [periplasm] | several | - | - | -
cytosine transport in via proton symport, periplasmatic | cytosine [periplasm] + H+ [periplasm] → cytosine [cytosol] + H+ [cytosol] | several | - | - | -
crotonobetaine diffusion extracellular to periplasm | crotonobetaine [extracellular space] ⇌ crotonobetaine [periplasm] | several | - | - | -
Crotonobetaine transport, periplasmatic | crotonobetaine [cytosol] → crotonobetaine [periplasm] | several | - | - | -
Cu2+ diffusion extracellular to periplasm | Cu2+ [extracellular space] ⇌ Cu2+ [periplasm] | several | - | - | -
Copper transport via ABC system, periplasmatic | ATP [cytosol] + Cu2+ [periplasm] + H2O [cytosol] → ADP [cytosol] + Cu2+ [cytosol] + H+ [cytosol] + phosphate [cytosol] | several | - | - | -

Subsystem: Transport, periplasmatic